Transport, Outer Membrane in an organism or community that the file does not name
Subsystem of lane122s000544_bin.1.s (franciscozorrilla/soil_auxo), a genome-scale metabolic model of an organism or community that the file does not name. It holds 22 reactions and 1 gene.
The model file names no subsystems; reactions are grouped by the subsystem or pathway that their identifiers have in BiGG, VMH, KEGG or MetaCyc, so a group may be only a fragment of its pathway.

reaction | equation | compartment | EC | gene rule | PMID
1,4-alpha-D-glucan transport via diffusion (extracellular to periplasm) irreversible | 1,4-alpha-D-glucan [extracellular space] => 1,4-alpha-D-glucan [periplasm] | several | 2.4.1.161 | - | -
2 5 diketo D gluconate transport via diffusion  extracellular to periplasm | 2,5-diketo-D-gluconate [extracellular space] <=> 2,5-diketo-D-gluconate [periplasm] | several | - | - | -
Ketogluconate transport via diffusion  extracellular to periplasm | 2-Dehydro-D-gluconate [extracellular space] <=> 2-Dehydro-D-gluconate [periplasm] | several | - | - | -
3-methylbutanoic acid transport via diffusion (extracellular to periplasm) | 3-Methylbutanoic acid [extracellular space] <=> 3-Methylbutanoic acid [periplasm] | several | - | NODE_3_length_522466_cov_129_572600_466 | -
4-hydroxybenzaldehyde transport via diffusion (extracellular to periplasm) | 4-Hydroxybenzaldehyde [extracellular space] <=> 4-Hydroxybenzaldehyde [periplasm] | several | - | NODE_3_length_522466_cov_129_572600_466 | -
4-Hydroxybenzoate transport (extracellular) | 4-Hydroxybenzoate [extracellular space] <=> 4-Hydroxybenzoate [periplasm] | several | - | NODE_3_length_522466_cov_129_572600_466 | -
Arsenate transporter (extracellular to periplasm) | Arsenate [extracellular space] <=> Arsenate [periplasm] | several | - | NODE_3_length_522466_cov_129_572600_466 | -
Benzoate transport via diffusion (extracellular to periplasm) | Benzoate [extracellular space] <=> Benzoate [periplasm] | several | - | NODE_3_length_522466_cov_129_572600_466 | -
Co transport via diffusion (extracellular to periplasm) | Carbon monoxide [extracellular space] <=> Carbon monoxide [periplasm] | several | - | none (spontaneous) | -
Deoxyadenosine transport via diffusion (extracellular to periplasm) | Deoxyadenosine [extracellular space] <=> Deoxyadenosine [periplasm] | several | - | - | -
Deoxycytidine transport via diffusion (extracellular to periplasm) | Deoxycytidine [extracellular space] <=> Deoxycytidine [periplasm] | several | - | - | -
Deoxyuridine transport via diffusion (extracellular to periplasm) | Deoxyuridine [extracellular space] <=> Deoxyuridine [periplasm] | several | - | - | -
L ectoine transport via diffusion  extracellular to periplasm | L Ectoine [extracellular space] <=> L Ectoine [periplasm] | several | - | - | -
Ferric-dicitrate transport via ton system (extracellular) | Fe(III)dicitrate [extracellular space] + H+ [periplasm] => Fe(III)dicitrate [periplasm] + H+ [cytosol] | several | - | - | -
Fe-enterobactin transport via ton system (extracellular) | Fe-enterobactin [extracellular space] + H+ [periplasm] => Fe-enterobactin [periplasm] + H+ [cytosol] | several | - | - | -
Guanine transport via diffusion (extracellular to periplasm) | Guanine [extracellular space] <=> Guanine [periplasm] | several | - | NODE_3_length_522466_cov_129_572600_466 | -
L-cysteate transport via ABC system  (extracellular to periplasm) | L-Cysteate [extracellular space] <=> L-Cysteate [periplasm] | several | - | NODE_3_length_522466_cov_129_572600_466 | -
MaltoseMaltotriose transport via diffusion (extracellular to periplasm) irreversible | Maltose [extracellular space] => Maltose [periplasm] | several | - | - | -
Nitrogen exchange, diffusion (extra-organism to periplasm) | Nitrogen [extracellular space] <=> Nitrogen [periplasm] | several | - | NODE_3_length_522466_cov_129_572600_466 | -
Oxalate:Formate antiporter (extracellular to periplasm) | Oxalate [extracellular space] <=> Oxalate [periplasm] | several | - | NODE_3_length_522466_cov_129_572600_466 | -
Salmochelin S4 Fe III transport via ton system extracellular | H+ [periplasm] + Salmochelin-S4-Fe-III [extracellular space] => H+ [cytosol] + Salmochelin-S4-Fe-III [periplasm] | several | - | - | -
Toluene  outer membrane porin transport | Toluene [extracellular space] <=> Toluene [periplasm] | several | - | NODE_3_length_522466_cov_129_572600_466 | -